One subsystem of Lactobacillus casei UCD174 (Tjmoutinho/Lactobacillus), a genome-scale metabolic model of Lacticaseibacillus casei UCD174: 23 reactions and 35 genes.
The model file names no subsystems; reactions are grouped by the subsystem or pathway that their identifiers have in BiGG, VMH, KEGG or MetaCyc, so a group may be only a fragment of its pathway.

1. ATP:oxaloacetate carboxy-lyase (transphosphorylating;phosphoenolpyruvate-forming), EC 4.1.1.49
   ATP + Oxaloacetate -> ADP + CO2 + Phosphoenolpyruvate  (cytosol)
   Genes: 1051659_._3_._peg_._1988

2. ITP:oxaloacetate carboxy-lyase (adding ITP; phosphoenolpyruvate-forming), EC 4.1.1.32
   Oxaloacetate + ITP <-> CO2 + Phosphoenolpyruvate + IDP  (cytosol)
   Genes: 1051659_._3_._peg_._1776

3. ATP:pyruvate 2-O-phosphotransferase, EC 2.7.1.40
   ATP + Pyruvate <-> ADP + Phosphoenolpyruvate + H+  (cytosol)
   Genes: 1051659_._3_._peg_._1449

4. 2-phospho-D-glycerate hydro-lyase (phosphoenolpyruvate-forming), EC 4.2.1.11
   2-Phospho-D-glycerate <-> H2O + Phosphoenolpyruvate  (cytosol)
   Genes: 1051659_._3_._peg_._1010 or 1051659_._3_._peg_._1488

5. Salicin 6-phosphate glucohydrolase, EC 3.2.1.86
   H2O + Salicin-6P -> beta-D-Glucose 6-phosphate + Saligenin  (cytosol)
   Genes: (1051659_._3_._peg_._1158 or 1051659_._3_._peg_._1944 or 1051659_._3_._peg_._2449 or 1051659_._3_._peg_._3013 or 1051659_._3_._peg_._508) or (1051659_._3_._peg_._1158 or 1051659_._3_._peg_._1944 or 1051659_._3_._peg_._2449 or 1051659_._3_._peg_._3013 or 1051659_._3_._peg_._508)

6. beta-D-Glucose 6-phosphate ketol-isomerase, EC 5.3.1.9
   beta-D-Glucose 6-phosphate <-> D-fructose-6-phosphate  (cytosol)
   Genes: 1051659_._3_._peg_._1185 or 1051659_._3_._peg_._1210

7. ATP:beta-D-glucose 6-phosphotransferase, EC 2.7.1.1, 2.7.1.2
   ATP + beta-D-Glucose <-> ADP + H+ + beta-D-Glucose 6-phosphate  (cytosol)
   Genes: 1051659_._3_._peg_._1809

8. alpha-D-Glucose 6-phosphate ketol-isomerase, EC 5.1.3.15, 5.3.1.9
   D-glucose-6-phosphate <-> beta-D-Glucose 6-phosphate  (cytosol)
   Genes: 1051659_._3_._peg_._1185 or 1051659_._3_._peg_._1210

9. D-Glyceraldehyde-3-phosphate:NAD+ oxidoreductase(phosphorylating), EC 1.2.1.12, 1.2.1.59
   NAD + Phosphate + Glyceraldehyde3-phosphate <-> NADH + H+ + 1,3-Bisphospho-D-glycerate  (cytosol)
   Genes: 1051659_._3_._peg_._1007 or 1051659_._3_._peg_._1484

10. ATP:3-phospho-D-glycerate 1-phosphotransferase, EC 2.7.2.3
   ATP + 3-Phosphoglycerate <-> ADP + 1,3-Bisphospho-D-glycerate  (cytosol)
   Genes: 1051659_._3_._peg_._1008

11. 3-phospho-D-glycerate 1,2-phosphomutase, EC 5.4.2.1, 5.4.2.4
   H+ + 1,3-Bisphospho-D-glycerate <-> DPG  (cytosol)
   Genes: 1051659_._3_._peg_._987

12. GTP:oxaloacetate carboxy-lyase (adding GTP;phosphoenolpyruvate-forming), EC 4.1.1.32
   Oxaloacetate + GTP -> CO2 + GDP + Phosphoenolpyruvate  (cytosol)
   Genes: 1051659_._3_._peg_._1776

13. (S)-Lactate:NAD+ oxidoreductase, EC 1.1.1.27
   NAD + L-Lactate <-> NADH + Pyruvate + H+  (cytosol)
   Genes: (1051659_._3_._peg_._1397 or 1051659_._3_._peg_._2845 or 1051659_._3_._peg_._2907 or 1051659_._3_._peg_._653) or (1051659_._3_._peg_._1397 or 1051659_._3_._peg_._2845 or 1051659_._3_._peg_._2907 or 1051659_._3_._peg_._653)

14. pyruvate:thiamin diphosphate acetaldehydetransferase (decarboxylating), EC 1.2.4.1, 2.2.1.6, 4.1.1.1
   Pyruvate + TPP + H+ -> CO2 + 2-Hydroxyethyl-ThPP  (cytosol)
   Genes: 1051659_._3_._peg_._2003 or (1051659_._3_._peg_._1393 and 1051659_._3_._peg_._1394)

15. 2-(alpha-Hydroxyethyl)thiamine diphosphate:lipoamide, EC 1.2.4.1
   Lipoamide + 2-Hydroxyethyl-ThPP <-> TPP + S-Acetyldihydrolipoamide  (cytosol)
   Genes: 1051659_._3_._peg_._1393 and 1051659_._3_._peg_._1394

16. acetyl-CoA:enzyme N6-(dihydrolipoyl)lysine S-acetyltransferase, EC 2.3.1.12
   Acetyl-CoA + Dihydrolipoamide <-> CoA + S-Acetyldihydrolipoamide  (cytosol)
   Genes: 1051659_._3_._peg_._1395

17. D-glyceraldehyde-3-phosphate aldose-ketose-isomerase, EC 5.3.1.1
   Glyceraldehyde3-phosphate <-> Glycerone-phosphate  (cytosol)
   Genes: 1051659_._3_._peg_._1009

18. D-Glucose-1-phosphate:D-glucose-1-phosphate 6-phosphotransferase, EC 2.7.1.41
   2 H+ + 2 Glucose-1-phosphate <-> D-Glucose + alpha-D-glucose-1,6-biphosphate  (cytosol)
   Genes: 1051659_._3_._peg_._2984 or 1051659_._3_._peg_._2985

19. D-glucose 1-epimerase, EC 5.1.3.3
   D-Glucose <-> beta-D-Glucose  (cytosol)
   Genes: 1051659_._3_._peg_._1959 or 1051659_._3_._peg_._99

20. Arbutin 6-phosphate glucohydrolase, EC 3.2.1.86
   H2O + Arbutin-6P -> Quinol + beta-D-Glucose 6-phosphate  (cytosol)
   Genes: (1051659_._3_._peg_._1158 or 1051659_._3_._peg_._1944 or 1051659_._3_._peg_._2449 or 1051659_._3_._peg_._3013 or 1051659_._3_._peg_._508) or (1051659_._3_._peg_._1158 or 1051659_._3_._peg_._1944 or 1051659_._3_._peg_._2449 or 1051659_._3_._peg_._3013 or 1051659_._3_._peg_._508)

21. 2-Phospho-D-glycerate 2,3-phosphomutase, EC 5.4.2.1, 5.4.2.11, 5.4.2.12
   2-Phospho-D-glycerate <-> 3-Phosphoglycerate  (cytosol)
   Genes: 1051659_._3_._peg_._2387 or 1051659_._3_._peg_._2638

22. Ethanol:NAD+ oxidoreductase, EC 1.1.1.1, 1.1.1.71
   NAD + Ethanol <-> NADH + H+ + Acetaldehyde  (cytosol)
   Genes: (1051659_._3_._peg_._2485 or 1051659_._3_._peg_._813) or (1051659_._3_._peg_._2485 or 1051659_._3_._peg_._813)

23. alpha-D-Glucose 1-phosphate 1,6-phosphomutase, EC 5.4.2.2, 5.4.2.5
   Glucose-1-phosphate <-> D-glucose-6-phosphate  (cytosol)
   Genes: 1051659_._3_._peg_._1027

Subsystem: Glycolysis / Gluconeogenesis